Pathway: Biosynthesis of cofactors - Streptomyces hygroscopicus subsp. jinggangensis TL01 (part 2 of 2)
KEGG pathway sho01240
Organism: Streptomyces hygroscopicus subsp. jinggangensis TL01 (Prokaryotes > Bacteria > Actinomycetota > Streptomyces)
The steps and any description are KEGG's general ones. This genome's genes are matched to them by orthology.

Riboflavin biosynthesis, plants and bacteria, GTP => riboflavin/FMN/FAD (module M00125, partly present)
4. 5-Amino-6-(5'-phospho-D-ribitylamino)uracil => 5-Amino-6-(1-D-ribitylamino)uracil. Reaction R07280. No gene is listed for this step.
5. New starting compound: D-Ribulose 5-phosphate => L-3,4-Dihydroxybutan-2-one 4-phosphate. D-Ribulose 5-phosphate <=> L-3,4-Dihydroxybutan-2-one 4-phosphate + Formate (R07281, EC 4.1.99.12). Catalysed by 3,4-dihydroxy 2-butanone 4-phosphate synthase / GTP cyclohydrolase II: SHJGH_2641.
6. 5-Amino-6-(1-D-ribitylamino)uracil + L-3,4-Dihydroxybutan-2-one 4-phosphate => 6,7-Dimethyl-8-(D-ribityl)lumazine. 5-Amino-6-(1-D-ribitylamino)uracil + L-3,4-Dihydroxybutan-2-one 4-phosphate <=> 6,7-Dimethyl-8-(D-ribityl)lumazine + 2 H2O + Orthophosphate (R04457, EC 2.5.1.78). Catalysed by 6,7-dimethyl-8-ribityllumazine synthase: SHJGH_2640.
7. 6,7-Dimethyl-8-(D-ribityl)lumazine => Riboflavin. 2 6,7-Dimethyl-8-(D-ribityl)lumazine <=> Riboflavin + 5-Amino-6-(1-D-ribitylamino)uracil (R00066, EC 2.5.1.9). Catalysed by riboflavin synthase: SHJGH_2643.
8. Riboflavin => FMN. ATP + Riboflavin <=> ADP + FMN (R00549, EC 2.7.1.26). Catalysed by riboflavin kinase / FMN adenylyltransferase: SHJGH_6560.
9. FMN => FAD. ATP + FMN <=> Diphosphate + FAD (R00161, EC 2.7.7.2). Catalysed by riboflavin kinase / FMN adenylyltransferase: SHJGH_6560.

De novo pyrimidine biosynthesis, glutamine (+ PRPP) => UMP (module M00051, partly present)
1. L-Glutamine => Carbamoyl phosphate. 2 ATP + L-Glutamine + HCO3- + H2O <=> 2 ADP + Orthophosphate + L-Glutamate + Carbamoyl phosphate (R00575, EC 6.3.5.5). Catalysed by carbamoyl-phosphate synthase large subunit: SHJGH_2672; carbamoyl-phosphate synthase small subunit: SHJGH_2673.
2. Carbamoyl phosphate => N-Carbamoyl-L-aspartate. Carbamoyl phosphate + L-Aspartate <=> Orthophosphate + N-Carbamoyl-L-aspartate (R01397, EC 2.1.3.2). Catalysed by aspartate carbamoyltransferase catalytic subunit: SHJGH_2676.
3. N-Carbamoyl-L-aspartate => (S)-Dihydroorotate. (S)-Dihydroorotate + H2O <=> N-Carbamoyl-L-aspartate (R01993, EC 3.5.2.3). Catalysed by dihydroorotase: SHJGH_2675.
4. (S)-Dihydroorotate => Orotate. (S)-Dihydroorotate + Quinone <=> Orotate + Hydroquinone (R01868, EC 1.3.5.2). Catalysed by dihydroorotate dehydrogenase: SHJGH_2671.
5. Orotate + 5-Phospho-alpha-D-ribose 1-diphosphate => Orotidine 5'-phosphate. Orotidine 5'-phosphate + Diphosphate <=> Orotate + 5-Phospho-alpha-D-ribose 1-diphosphate (R01870, EC 2.4.2.10). Catalysed by orotate phosphoribosyltransferase: SHJGH_5148.
6. Orotidine 5'-phosphate => UMP. Orotidine 5'-phosphate <=> UMP + CO2 (R00965, EC 4.1.1.23). Catalysed by orotidine-5'-phosphate decarboxylase: SHJGH_2670.

Thiamine biosynthesis, prokaryotes, AIR (+ DXP/glycine) => TMP/TPP (module M00895, partly present)
1. Sulfur-carrier protein => Adenylyl-[sulfur-carrier protein]. Reaction R07459. No gene is listed for this step.
2. Adenylyl-[sulfur-carrier protein] => Thiocarboxy-[sulfur-carrier protein]. Reaction R07461. No gene is listed for this step.
3. New starting compound: Glycine => Iminoglycine. Glycine + Oxygen <=> Iminoglycine + Hydrogen peroxide (R07463, EC 1.4.3.19). Catalysed by glycine oxidase: SHJGH_3356.
4. 1-Deoxy-D-xylulose 5-phosphate + Iminoglycine + Thiocarboxy-[sulfur-carrier protein] => 2-[(2R,5Z)-2-Carboxy-4-methylthiazol-5(2H)-ylidene]ethyl phosphate. 1-Deoxy-D-xylulose 5-phosphate + Iminoglycine + Thiocarboxy-[sulfur-carrier protein] <=> 2-[(2R,5Z)-2-Carboxy-4-methylthiazol-5(2H)-ylidene]ethyl phosphate + Sulfur-carrier protein + 2 H2O (R10247, EC 2.8.1.10). Catalysed by thiazole synthase: SHJGH_3358.
5. 2-[(2R,5Z)-2-Carboxy-4-methylthiazol-5(2H)-ylidene]ethyl phosphate => 2-(2-Carboxy-4-methylthiazol-5-yl)ethyl phosphate. Reaction R09977. No gene is listed for this step.
6. New starting compound: Aminoimidazole ribotide => 4-Amino-2-methyl-5-(phosphooxymethyl)pyrimidine. Aminoimidazole ribotide + S-Adenosyl-L-methionine <=> 4-Amino-2-methyl-5-(phosphooxymethyl)pyrimidine + 5'-Deoxyadenosine + L-Methionine + Formate + CO (R03472, EC 4.1.99.17). Catalysed by phosphomethylpyrimidine synthase: SHJGH_4905.
7. 4-Amino-2-methyl-5-(phosphooxymethyl)pyrimidine => 4-Amino-5-hydroxymethyl-2-methylpyrimidine diphosphate. ATP + 4-Amino-2-methyl-5-(phosphooxymethyl)pyrimidine <=> ADP + 4-Amino-5-hydroxymethyl-2-methylpyrimidine diphosphate (R04509, EC 2.7.4.7). Catalysed by hydroxymethylpyrimidine/phosphomethylpyrimidine kinase: SHJGH_6436.
8. 4-Amino-5-hydroxymethyl-2-methylpyrimidine diphosphate + 2-(2-Carboxy-4-methylthiazol-5-yl)ethyl phosphate => Thiamin monophosphate. 4-Amino-5-hydroxymethyl-2-methylpyrimidine diphosphate + 2-(2-Carboxy-4-methylthiazol-5-yl)ethyl phosphate <=> Thiamin monophosphate + Diphosphate + CO2 (R10712, EC 2.5.1.3). Catalysed by thiamine-phosphate pyrophosphorylase: SHJGH_3352.
9. Thiamin monophosphate => Thiamin diphosphate. ATP + Thiamin monophosphate <=> ADP + Thiamin diphosphate (R00617, EC 2.7.4.16). Catalysed by thiamine-monophosphate kinase: SHJGH_6435.

NAD biosynthesis, tryptophan => quinolinate => NAD (module M00912, partly present)
1. L-Tryptophan => L-Formylkynurenine. L-Tryptophan + Oxygen <=> L-Formylkynurenine (R00678, EC 1.13.11.11). Catalysed by tryptophan 2,3-dioxygenase: SHJGH_1088, SHJGH_5153.
2. L-Formylkynurenine => L-Kynurenine. Reaction R01959. No gene is listed for this step.
3. L-Kynurenine => 3-Hydroxy-L-kynurenine. Reaction R01960. No gene is listed for this step.
4. 3-Hydroxy-L-kynurenine => 3-Hydroxyanthranilate. 3-Hydroxy-L-kynurenine + H2O <=> 3-Hydroxyanthranilate + L-Alanine (R02668, EC 3.7.1.3). Catalysed by kynureninase: SHJGH_1086, SHJGH_5154.
5. 3-Hydroxyanthranilate => 2-Amino-3-carboxymuconate semialdehyde. Reaction R02665. No gene is listed for this step.
6. 2-Amino-3-carboxymuconate semialdehyde => Quinolinate. Quinolinate + H2O <=> 2-Amino-3-carboxymuconate semialdehyde (R04293). Non-enzymatic.
7. Quinolinate => Nicotinate D-ribonucleotide. Reaction R03348 (SHJGH_5320), as in step 3 of module M00115.
8. Nicotinate D-ribonucleotide => Deamino-NAD+. Reaction R03005 (SHJGH_3839), as in step 4 of module M00115.
9. Deamino-NAD+ => NAD+. Reaction R00257 (SHJGH_5184), as in step 5 of module M00115.

F420 biosynthesis, archaea (module M00378, partly present)
1. 5-Amino-6-(1-D-ribitylamino)uracil => 5-Amino-5-(4-hydroxybenzyl)-6-(D-ribitylimino)-5,6-dihydrouracil. Reaction R12161. No gene is listed for this step.
2. 5-Amino-5-(4-hydroxybenzyl)-6-(D-ribitylimino)-5,6-dihydrouracil => 7,8-Didemethyl-8-hydroxy-5-deazariboflavin. Reaction R12162. No gene is listed for this step.
3. New starting compound: (2S)-2-Phospholactate => (2S)-Lactyl-2-diphospho-5'-guanosine. (2S)-2-Phospholactate + GTP <=> (2S)-Lactyl-2-diphospho-5'-guanosine + Diphosphate (R09397, EC 2.7.7.68). Catalysed by 2-phospho-L-lactate/phosphoenolpyruvate guanylyltransferase: SHJGH_6429.
4. (2S)-Lactyl-2-diphospho-5'-guanosine + 7,8-Didemethyl-8-hydroxy-5-deazariboflavin => Coenzyme F420-0. 7,8-Didemethyl-8-hydroxy-5-deazariboflavin + (2S)-Lactyl-2-diphospho-5'-guanosine <=> Coenzyme F420-0 + GMP (R09398, EC 2.7.8.28). Catalysed by LPPG:FO 2-phospho-L-lactate transferase: SHJGH_4266.
5. Coenzyme F420-0 => Coenzyme F420-1. Coenzyme F420-0 + GTP + L-Glutamate <=> Coenzyme F420-1 + GDP + Orthophosphate (R09399, EC 6.3.2.31). Catalysed by coenzyme F420-0:L-glutamate ligase / coenzyme F420-1:gamma-L-glutamate ligase: SHJGH_5926.
6. Coenzyme F420-1 => Coenzyme F420. Coenzyme F420-1 + GTP + L-Glutamate <=> Coenzyme F420 + GDP + Orthophosphate (R09400, EC 6.3.2.34). Catalysed by coenzyme F420-0:L-glutamate ligase / coenzyme F420-1:gamma-L-glutamate ligase: SHJGH_5926.

Molybdenum cofactor biosynthesis, GTP => molybdenum cofactor (module M00880, partly present)
1. GTP => (8S)-3',8-Cyclo-7,8-dihydroguanosine 5'-triphosphate. GTP + S-Adenosyl-L-methionine + Reduced acceptor <=> (8S)-3',8-Cyclo-7,8-dihydroguanosine 5'-triphosphate + 5'-Deoxyadenosine + L-Methionine + Acceptor (R09394, EC 4.1.99.22). Catalysed by GTP 3',8-cyclase: SHJGH_3038.
2. (8S)-3',8-Cyclo-7,8-dihydroguanosine 5'-triphosphate => Precursor Z. (8S)-3',8-Cyclo-7,8-dihydroguanosine 5'-triphosphate + H2O <=> Precursor Z + Diphosphate (R11372, EC 4.6.1.17). Catalysed by cyclic pyranopterin monophosphate synthase: SHJGH_4412.
3. Precursor Z => Molybdopterin. Precursor Z + 2 Thiocarboxy-[sulfur-carrier protein] <=> Molybdopterin + 2 Sulfur-carrier protein (R09395, EC 2.8.1.12). Catalysed by molybdopterin synthase catalytic subunit: SHJGH_6070.
4. Molybdopterin => Adenylated molybdopterin. Reaction R09726. No gene is listed for this step.
5. Adenylated molybdopterin => Molybdoenzyme molybdenum cofactor. Adenylated molybdopterin + Molybdate <=> Molybdoenzyme molybdenum cofactor + AMP + H2O (R09735, EC 2.10.1.1). Catalysed by molybdopterin molybdotransferase: SHJGH_4413, SHJGH_5011.

C1-unit interconversion, prokaryotes (module M00140, partly present)
1. Tetrahydrofolate => 5,10-Methylenetetrahydrofolate. 5,10-Methylenetetrahydrofolate + Glycine + H2O <=> Tetrahydrofolate + L-Serine (R00945, EC 2.1.2.1). Catalysed by glycine hydroxymethyltransferase: SHJGH_1608, SHJGH_5728, SHJGH_6206, SHJGH_6319.
2. 5,10-Methylenetetrahydrofolate <=> 5,10-Methenyltetrahydrofolate. 5,10-Methylenetetrahydrofolate + NADP+ <=> 5,10-Methenyltetrahydrofolate + NADPH (R01220, EC 1.5.1.5). Catalysed by methylenetetrahydrofolate dehydrogenase (NADP+) / methenyltetrahydrofolate cyclohydrolase: SHJGH_5707, SHJGH_7919.
3. 5,10-Methenyltetrahydrofolate <=> 10-Formyltetrahydrofolate. 5,10-Methenyltetrahydrofolate + H2O <=> 10-Formyltetrahydrofolate + H+ (R01655, EC 3.5.4.9). Catalysed by methylenetetrahydrofolate dehydrogenase (NADP+) / methenyltetrahydrofolate cyclohydrolase: SHJGH_5707, SHJGH_7919.
4. 10-Formyltetrahydrofolate => Tetrahydrofolate. Reaction R00943. No gene is listed for this step.

Further reactions
* Malonyl-[acp] methyl ester => 3-Ketoglutaryl-[acp] methyl ester. Malonyl-[acp] methyl ester + Malonyl-[acyl-carrier protein] <=> 3-Ketoglutaryl-[acp] methyl ester + CO2 + Acyl-carrier protein (R10115, EC 2.3.1.179). Catalysed by 3-oxoacyl-[acyl-carrier-protein] synthase II: SHJGH_1476, SHJGH_3644, SHJGH_5698, SHJGH_5699.
* 3-Ketoglutaryl-[acp] methyl ester => 3-Hydroxyglutaryl-[acp] methyl ester. 3-Ketoglutaryl-[acp] methyl ester + NADPH + H+ <=> 3-Hydroxyglutaryl-[acp] methyl ester + NADP+ (R10116, EC 1.1.1.100). Catalysed by 3-oxoacyl-[acyl-carrier protein] reductase: SHJGH_0384, SHJGH_0788, SHJGH_0789, SHJGH_1530, SHJGH_1712, SHJGH_2474, SHJGH_2523, SHJGH_3031, SHJGH_3052, SHJGH_3758, SHJGH_5700.
* Glutaryl-[acp] methyl ester => 3-Ketopimeloyl-[acp] methyl ester. Glutaryl-[acp] methyl ester + Malonyl-[acyl-carrier protein] <=> 3-Ketopimeloyl-[acp] methyl ester + CO2 + Acyl-carrier protein (R10119, EC 2.3.1.179). Catalysed by 3-oxoacyl-[acyl-carrier-protein] synthase II: SHJGH_1476, SHJGH_3644, SHJGH_5698, SHJGH_5699.
* 3-Ketopimeloyl-[acp] methyl ester => 3-Hydroxypimeloyl-[acp] methyl ester. 3-Ketopimeloyl-[acp] methyl ester + NADPH + H+ <=> 3-Hydroxypimeloyl-[acp] methyl ester + NADP+ (R10120, EC 1.1.1.100). Catalysed by 3-oxoacyl-[acyl-carrier protein] reductase: SHJGH_0384, SHJGH_0788, SHJGH_0789, SHJGH_1530, SHJGH_1712, SHJGH_2474, SHJGH_2523, SHJGH_3031, SHJGH_3052, SHJGH_3758, SHJGH_5700.
* Demethylmenaquinol => Menaquinol. Demethylmenaquinol + S-Adenosyl-L-methionine <=> Menaquinol + S-Adenosyl-L-homocysteine (R09736, EC 2.1.1.163). Catalysed by demethylmenaquinone methyltransferase / 2-methoxy-6-polyprenyl-1,4-benzoquinol methylase: SHJGH_5459.
* 4-Hydroxybenzoate + all-trans-Polyprenyl diphosphate => 4-Hydroxy-3-polyprenylbenzoate. all-trans-Polyprenyl diphosphate + 4-Hydroxybenzoate <=> 4-Hydroxy-3-polyprenylbenzoate + Diphosphate (R05000, EC 2.5.1.39). Catalysed by 4-hydroxybenzoate polyprenyltransferase: SHJGH_0296, SHJGH_5431.
* 4-Hydroxy-3-polyprenylbenzoate => 2-Polyprenylphenol. 2-Polyprenylphenol + CO2 <=> 4-Hydroxy-3-polyprenylbenzoate (R04985, EC 4.1.1.98). Catalysed by 4-hydroxy-3-polyprenylbenzoate decarboxylase: SHJGH_5430; flavin prenyltransferase: SHJGH_1252, SHJGH_5432.
* 2-Methoxy-6-all-trans-polyprenyl-1,4-benzoquinol => 5-Methoxy-2-methyl-3-(all-trans-polyprenyl)benzene-1,4-diol. S-Adenosyl-L-methionine + 2-Methoxy-6-all-trans-polyprenyl-1,4-benzoquinol <=> S-Adenosyl-L-homocysteine + 5-Methoxy-2-methyl-3-(all-trans-polyprenyl)benzene-1,4-diol (R09737, EC 2.1.1.201). Catalysed by demethylmenaquinone methyltransferase / 2-methoxy-6-polyprenyl-1,4-benzoquinol methylase: SHJGH_5459.
* D-Fructose 6-phosphate => D-Mannose 6-phosphate. D-Mannose 6-phosphate <=> D-Fructose 6-phosphate (R00772, EC 5.3.1.8). Catalysed by mannose-6-phosphate isomerase: SHJGH_1720, SHJGH_4255.
* D-Mannose 1-phosphate => GDP-mannose. GTP + D-Mannose 1-phosphate <=> Diphosphate + GDP-mannose (R00885, EC 2.7.7.13). Catalysed by mannose-1-phosphate guanylyltransferase: SHJGH_4269.
* GDP-mannose <=> GDP-L-galactose (R00889, EC 5.1.3.18). Catalysed by GDP-D-mannose 3', 5'-epimerase: SHJGH_0464.
* 7,8-Dihydroneopterin => 6-(Hydroxymethyl)-7,8-dihydropterin. 7,8-Dihydroneopterin <=> Glycolaldehyde + 6-(Hydroxymethyl)-7,8-dihydropterin (R03504, EC 4.1.2.25). Catalysed by 7,8-dihydroneopterin aldolase/epimerase/oxygenase: SHJGH_5300.
* 6-(Hydroxymethyl)-7,8-dihydropterin => Dihydropteroate. 6-(Hydroxymethyl)-7,8-dihydropterin + 4-Aminobenzoate <=> Dihydropteroate + H2O (R03066, EC 2.5.1.15). Catalysed by dihydropteroate synthase: SHJGH_5302, SHJGH_6002.
* 6-Hydroxymethyl-7,8-dihydropterin diphosphate => Dihydropteroate. 6-Hydroxymethyl-7,8-dihydropterin diphosphate + 4-Aminobenzoate <=> Diphosphate + Dihydropteroate (R03067, EC 2.5.1.15). Catalysed by dihydropteroate synthase: SHJGH_5302, SHJGH_6002.
* Dihydropteroate => Dihydrofolate. ATP + Dihydropteroate + L-Glutamate <=> ADP + Orthophosphate + Dihydrofolate (R02237, EC 6.3.2.12, 6.3.2.17). Catalysed by dihydrofolate synthase / folylpolyglutamate synthase: SHJGH_3871.
* D-Glucose 1-phosphate => UDP-glucose. UTP + D-Glucose 1-phosphate <=> Diphosphate + UDP-glucose (R00289, EC 2.7.7.9). Catalysed by UTP--glucose-1-phosphate uridylyltransferase: SHJGH_4414, SHJGH_7093.
* UDP-glucose => UDP-glucuronate. UDP-glucose + H2O + 2 NAD+ <=> UDP-glucuronate + 2 NADH + 2 H+ (R00286, EC 1.1.1.22). Catalysed by UDPglucose 6-dehydrogenase: SHJGH_4281, SHJGH_5592.
* 2-Oxo-3-hydroxy-4-phosphobutanoate <=> O-Phospho-4-hydroxy-L-threonine. O-Phospho-4-hydroxy-L-threonine + 2-Oxoglutarate <=> 2-Oxo-3-hydroxy-4-phosphobutanoate + L-Glutamate (R05085, EC 2.6.1.52). Catalysed by phosphoserine aminotransferase: SHJGH_4536.
* Pyridoxine phosphate => Pyridoxal phosphate. Pyridoxine phosphate + Oxygen <=> Hydrogen peroxide + Pyridoxal phosphate (R00278, EC 1.4.3.5). Catalysed by pyridoxamine 5'-phosphate oxidase: SHJGH_4492, SHJGH_4516.
* Thiamin monophosphate => Thiamine. Thiamin monophosphate + H2O <=> Thiamine + Orthophosphate (R02135, EC 3.1.3.1). Catalysed by alkaline phosphatase: SHJGH_7771.
* D-Glyceraldehyde 3-phosphate => (5-Formylfuran-3-yl)methyl phosphate. (5-Formylfuran-3-yl)methyl phosphate + Orthophosphate + 2 H2O <=> 2 D-Glyceraldehyde 3-phosphate (R10935, EC 4.2.3.153). Catalysed by (5-formylfuran-3-yl)methyl phosphate synthase: SHJGH_8456.
* L-Tyrosine => Tyramine. L-Tyrosine <=> Tyramine + CO2 (R00736, EC 4.1.1.25). Catalysed by tyrosine decarboxylase / aspartate 1-decarboxylase: SHJGH_8247.
* (2R)-O-Phospho-3-sulfolactate => (2R)-3-Sulfolactate. (2R)-O-Phospho-3-sulfolactate + H2O <=> (2R)-3-Sulfolactate + Orthophosphate (R05789, EC 3.1.3.71). Catalysed by 2-phosphosulfolactate phosphatase: SHJGH_7968.
* 3-Aminopropanal => beta-Alanine. 3-Aminopropanal + NAD+ + H2O <=> beta-Alanine + NADH + H+ (R00904, EC 1.2.1.3). Catalysed by aldehyde dehydrogenase (NAD+): SHJGH_0262, SHJGH_0683, SHJGH_1940, SHJGH_2919, SHJGH_5282, SHJGH_5788.
* 8-Amino-7-(carboxyamino)nonanoate => Dethiobiotin. 8-Amino-7-(carboxyamino)nonanoate + ATP <=> Dethiobiotin + ADP + Orthophosphate (R12934, EC 6.3.3.3). Catalysed by dethiobiotin synthetase: SHJGH_2445.
* L-Glutamate => gamma-L-Glutamyl-L-cysteine. ATP + L-Glutamate + L-Cysteine <=> ADP + Orthophosphate + gamma-L-Glutamyl-L-cysteine (R00894, EC 6.3.2.2). Catalysed by glutamate---cysteine ligase: SHJGH_0828, SHJGH_7657.
* D-Ribose 5-phosphate + D-Glyceraldehyde 3-phosphate + L-Glutamine => Pyridoxal phosphate. D-Ribose 5-phosphate + D-Glyceraldehyde 3-phosphate + L-Glutamine <=> Pyridoxal phosphate + L-Glutamate + 3 H2O + Orthophosphate (R10089, EC 4.3.3.6). Catalysed by pyridoxal 5'-phosphate synthase pdxS subunit: SHJGH_2711; pyridoxal 5'-phosphate synthase pdxT subunit: SHJGH_2710.
* 7,8-Dihydroneopterin 3'-triphosphate => 7,8-Dihydroneopterin. 7,8-Dihydroneopterin 3'-triphosphate + 3 H2O <=> 7,8-Dihydroneopterin + 3 Orthophosphate (R04620, EC 3.1.3.1). Catalysed by alkaline phosphatase: SHJGH_7771; alkaline phosphatase D: SHJGH_0163, SHJGH_2469, SHJGH_3311.
* Chorismate => 4-Amino-4-deoxychorismate. Chorismate + L-Glutamine <=> 4-Amino-4-deoxychorismate + L-Glutamate (R01716, EC 2.6.1.85). Catalysed by para-aminobenzoate synthetase component II: SHJGH_4979; para-aminobenzoate synthetase component I: SHJGH_2732.
* Phylloquinone => Phylloquinol. Phylloquinone + NADH + H+ <=> Phylloquinol + NAD+ (R03816, EC 1.6.5.2). Catalysed by NAD(P)H dehydrogenase (quinone): SHJGH_0131; NAD(P)H dehydrogenase (quinone): SHJGH_0686, SHJGH_1605, SHJGH_6452, SHJGH_7548; NAD(P)H dehydrogenase (quinone): SHJGH_1502, SHJGH_5495.
* Heme => Heme O. Heme + H2O + trans,trans-Farnesyl diphosphate <=> Heme O + Diphosphate (R07411, EC 2.5.1.141). Catalysed by heme o synthase: SHJGH_3147.
* Heme O => Heme A. Heme O + H2O + 2 Acceptor <=> Heme A + 2 Reduced acceptor (R07412, EC 1.17.99.9). Catalysed by heme a synthase: SHJGH_3143.
* GTP => 7,8-Dihydroneopterin 3'-triphosphate. GTP + H2O <=> 7,8-Dihydroneopterin 3'-triphosphate + Formate (R00424, EC 3.5.4.16). Catalysed by GTP cyclohydrolase IA: SHJGH_5297.
* 4-Methyl-5-(2-phosphooxyethyl)thiazole + 4-Amino-5-hydroxymethyl-2-methylpyrimidine diphosphate => Thiamin monophosphate. 4-Amino-5-hydroxymethyl-2-methylpyrimidine diphosphate + 4-Methyl-5-(2-phosphooxyethyl)thiazole <=> Diphosphate + Thiamin monophosphate (R03223, EC 2.5.1.3). Catalysed by thiamine-phosphate pyrophosphorylase: SHJGH_3352.
* Menaquinone => Menaquinol. Menaquinone + H+ + NADH <=> Menaquinol + NAD+ (R02964, EC 1.6.5.2). Catalysed by NAD(P)H dehydrogenase (quinone): SHJGH_0131; NAD(P)H dehydrogenase (quinone): SHJGH_0686, SHJGH_1605, SHJGH_6452, SHJGH_7548; NAD(P)H dehydrogenase (quinone): SHJGH_1502, SHJGH_5495.
* NAD+ => NADP+. ATP + NAD+ <=> ADP + NADP+ (R00104, EC 2.7.1.23). Catalysed by NAD+ kinase: SHJGH_2098, SHJGH_2996.
* Tetrahydrofolate <=> THF-L-glutamate. ATP + Tetrahydrofolate + L-Glutamate <=> ADP + Orthophosphate + THF-L-glutamate (R00942, EC 6.3.2.17). Catalysed by dihydrofolate synthase / folylpolyglutamate synthase: SHJGH_3871.
* 4-Amino-5-hydroxymethyl-2-methylpyrimidine => 4-Amino-2-methyl-5-(phosphooxymethyl)pyrimidine. ATP + 4-Amino-5-hydroxymethyl-2-methylpyrimidine <=> ADP + 4-Amino-2-methyl-5-(phosphooxymethyl)pyrimidine (R03471, EC 2.7.1.49). Catalysed by hydroxymethylpyrimidine/phosphomethylpyrimidine kinase: SHJGH_6436.
* Enzyme N6-(dihydrolipoyl)lysine <=> Enzyme N6-(lipoyl)lysine. Enzyme N6-(dihydrolipoyl)lysine + NAD+ <=> Enzyme N6-(lipoyl)lysine + NADH + H+ (R07618, EC 1.8.1.4). Catalysed by dihydrolipoyl dehydrogenase: SHJGH_0613, SHJGH_2227, SHJGH_3424, SHJGH_6917.
* L-Methionine => S-Adenosyl-L-methionine. Orthophosphate + Diphosphate + S-Adenosyl-L-methionine <=> ATP + L-Methionine + H2O (R00177, EC 2.5.1.6). Catalysed by S-adenosylmethionine synthetase: SHJGH_2665.
* Nicotinamide => Nicotinate. Nicotinamide + H2O <=> Nicotinate + Ammonia (R01268, EC 3.5.1.19). Catalysed by nicotinamidase/pyrazinamidase: SHJGH_4158.
* Nicotinate => Nicotinate D-ribonucleotide. Nicotinate D-ribonucleotide + Diphosphate + ADP + Orthophosphate <=> Nicotinate + 5-Phospho-alpha-D-ribose 1-diphosphate + ATP + H2O + H+ (R01724, EC 6.3.4.21). Catalysed by nicotinate phosphoribosyltransferase: SHJGH_4157, SHJGH_8539.
* Cob(I)alamin => Cobamide coenzyme. ATP + Cob(I)alamin <=> Triphosphate + Cobamide coenzyme (R01492, EC 2.5.1.17). Catalysed by cob(I)alamin adenosyltransferase: SHJGH_6223; cob(I)alamin adenosyltransferase: SHJGH_3074.
* 3-(4-Hydroxyphenyl)pyruvate => Homogentisate. 3-(4-Hydroxyphenyl)pyruvate + Oxygen <=> Homogentisate + CO2 (R02521, EC 1.13.11.27). Catalysed by 4-hydroxyphenylpyruvate dioxygenase: SHJGH_4168.
* L-Cysteine => [Enzyme]-S-sulfanylcysteine. [Enzyme]-cysteine + L-Cysteine <=> [Enzyme]-S-sulfanylcysteine + L-Alanine (R07460, EC 2.8.1.7). Catalysed by cysteine desulfurase: SHJGH_3402, SHJGH_6338.
* Octanoic acid => [Lipoyl-carrier protein E2]-N6-octanoyl-L-lysine. ATP + Octanoic acid + Lipoyl-carrier protein E2 <=> [Lipoyl-carrier protein E2]-N6-octanoyl-L-lysine + AMP + Diphosphate (R12429, EC 6.3.1.20). Catalysed by lipoate---protein ligase: SHJGH_7169.
* THF-polyglutamate <=> THF-polyglutamate. ATP + THF-polyglutamate(n) + L-Glutamate <=> ADP + Orthophosphate + THF-polyglutamate(n+1) (R04241, EC 6.3.2.17). Catalysed by dihydrofolate synthase / folylpolyglutamate synthase: SHJGH_3871.

Other genes on the map
* SHJGH_5299: hydroxymethyldihydropteridine pyrophosphokinase [K00950; EC 2.7.6.3]

Modules complete in this genome
* Adenine ribonucleotide biosynthesis, IMP => ADP,ATP (M00049)
* Pyrimidine ribonucleotide biosynthesis, UMP => UDP/UTP,CDP/CTP (M00052)
* NAD biosynthesis, aspartate => quinolinate => NAD (M00115)
* Pantothenate biosynthesis, valine/L-aspartate => pantothenate (M00119)
* Coenzyme A biosynthesis, pantothenate => CoA (M00120)
* Cobalamin biosynthesis, cobyrinate a,c-diamide => cobalamin (M00122)
* Biotin biosynthesis, pimeloyl-ACP/CoA => biotin (M00123)
* Siroheme biosynthesis, glutamyl-tRNA => siroheme (M00846)
* Lipoic acid biosynthesis, plants and bacteria, octanoyl-ACP => dihydrolipoyl-E2/H (M00881)
* Heme biosynthesis, bacteria, glutamyl-tRNA => coproporphyrin III => heme (M00926)
* Pyridoxal phosphate biosynthesis, R5P + glyceraldehyde-3P + glutamine => pyridoxal-P (M00916)
* Menaquinone biosynthesis, futalosine pathway (M00930)
